One subsystem of Model Exported from COBRA Toolbox (emilpaulitz/PCM), a genome-scale metabolic model of an organism or community that the file does not name: 6 reactions and 7 genes.

reaction | equation | compartment | EC | gene rule | PMID
(2E,6E)-farnesyl diphosphate synthase | [PR0101] Isopentenyl_diphosphate + Geranyl_diphosphate + 18.2041 prot_G00718 => Diphosphate, Pyrophosphate + [PR010301] trans_trans-Farnesyl_diphosphate | chloroplast | 2.5.1.10 | ATSah_0_3G23600 | -
(2E,6E)-farnesyl diphosphate synthase | [PR0101] Isopentenyl_diphosphate + Geranyl_diphosphate + 18.2636 prot_G00859 => Diphosphate, Pyrophosphate + [PR010301] trans_trans-Farnesyl_diphosphate | chloroplast | 2.5.1.10 | ATSah_0_3G23630 | -
(2E,6E)-farnesyl diphosphate synthase | [PR0101] Isopentenyl_diphosphate + Geranyl_diphosphate + 18.2783 prot_G00853 => Diphosphate, Pyrophosphate + [PR010301] trans_trans-Farnesyl_diphosphate | chloroplast | 2.5.1.10 | ATSah_0_3G23650 | -
(2E,6E)-farnesyl diphosphate synthase | [PR0101] Isopentenyl_diphosphate + Geranyl_diphosphate + 18.1837 prot_G00923 => Diphosphate, Pyrophosphate + [PR010301] trans_trans-Farnesyl_diphosphate | chloroplast | 2.5.1.10 | ATSah_0_3G38140 | -
(2E,6E)-farnesyl diphosphate synthase | [PR0101] Isopentenyl_diphosphate + Geranyl_diphosphate + 18.381 prot_G00940 => Diphosphate, Pyrophosphate + [PR010301] trans_trans-Farnesyl_diphosphate | chloroplast | 2.5.1.10 | ATSah_0_3G38750 | -
(2E,6E)-farnesyl diphosphate synthase | [PR0101] Isopentenyl_diphosphate + Geranyl_diphosphate + 16.627 prot_G01016 + 18.9711 prot_G01140 => Diphosphate, Pyrophosphate + [PR010301] trans_trans-Farnesyl_diphosphate | chloroplast | 2.5.1.10 | ATSah_0_4G45000 and ATSah_0_4G46590 | -

Genes: ATSah_0_3G23600, ATSah_0_3G23630, ATSah_0_3G23650, ATSah_0_3G38140, ATSah_0_3G38750, ATSah_0_4G45000, ATSah_0_4G46590

Subsystem: MetaCyc:polyisoprenoid biosynthesis